Cardiolipin Biosynthesis CL(12:0/16:1(11Z)/18:1(11Z)/18:1(11Z)) (SMP0006545, PW007343)

Organism: Saccharomyces cerevisiae
Category: Metabolite Pathway / Metabolic

Reactions
1. Hydrogen Ion + Glycerone phosphate + NADPH => NADP + Glycerol 3-phosphate
2. (2E)-Hexadecenoyl-CoA + Glycerol 3-phosphate => Coenzyme A + 1-palmitoylglycerol 3-phosphate; catalysed by Glycerol-3-phosphate O-acyltransferase (GPT2, SCT1)
3. Palmityl-CoA + 1-palmitoylglycerol 3-phosphate => Coenzyme A + PA(12:0/16:1(11Z)); catalysed by oleoyl-CoA: lysophosphatidate acyltransferase (LOA1, ALE1, TGL4, SLC1, TGL5)
4. Transport: PA(12:0/16:1(11Z)) [Mitochondrial Outer Membrane] => PA(12:0/16:1(11Z)) [Inner Membrane]; transporter: Ups1/Mdm35p heterodimer (UPS1, MDM35)
5. Transport: PA(12:0/16:1(11Z)) [Endoplasmic Reticulum] => PA(12:0/16:1(11Z)) [Mitochondrial Outer Membrane]; transporter: ERMES COMPLEX (MMM1, MDM12, MDM10, MDM34)
6. Cytidine triphosphate + Hydrogen Ion + PA(12:0/16:1(11Z)) => Pyrophosphate + CDP-DG(12:0/16:1(11Z)); catalysed by Phosphatidate cytidylyltransferase (CDS1, TAM41); EC 2.7.7.41
7. Glycerol 3-phosphate + CDP-DG(12:0/16:1(11Z)) => Cytidine monophosphate + PGP(16:0/16:0) + Hydrogen Ion; catalysed by CDP-diacylglycerol--glycerol-3-phosphate 3-phosphatidyltransferase (PGS1); EC 2.7.8.5
8. Water + PGP(16:0/16:0) => PG(16:0/16:0) + Phosphate; catalysed by Phosphatidylglycerophosphatase GEP4, mitochondrial (GEP4); EC 3.1.3.27
9. PG(16:0/16:0) + CDP-DG(18:1(11Z)/18:1(11Z)) => Cytidine monophosphate + Hydrogen Ion + CL(12:0/16:1(11Z)/18:1(11Z)/18:1(11Z)); catalysed by Cardiolipin synthase (CMP-forming) (CRD1); EC 2.7.8.41
10. CL(12:0/16:1(11Z)/18:1(11Z)/18:1(11Z)) => CL(12:0/16:1(11Z)/18:1(11Z)/18:1(11Z)) (the change is not specified)
11. CL(12:0/16:1(11Z)/18:1(11Z)/18:1(11Z)) => 1-MLCL(0:0/16:0/16:0/16:0); catalysed by lipase Cldp1 (CENPK1137D_3078)
12. 1-MLCL(0:0/16:0/16:0/16:0) => 2-MLCL(16:0/16:0/16:0/0:0)
13. 2-MLCL(16:0/16:0/16:0/0:0) => 2-MLCL(16:0/16:0/16:0/0:0) (the change is not specified)
14. 2-MLCL(16:0/16:0/16:0/0:0) => CL(12:0/16:1(11Z)/18:1(11Z)/18:1(11Z)); catalysed by transacylase Taz1p (CENPK1137D_1833)

Proteins
Glycerol-3-phosphate O-acyltransferase 2 (GPT2, P36148); Glycerol-3-phosphate O-acyltransferase 1 (SCT1, P32784); acyl-CoA:lyso-phospholipid acyltransferase (ALE1, Q08548); Probable 1-acyl-sn-glycerol-3-phosphate acyltransferase (SLC1, P33333); Lipase 4 (TGL4, P36165); Lysophosphatidic acid:oleoyl-CoA acyltransferase 1 (LOA1, Q06508); Lipase 5 (TGL5, Q12043); CDP-diacylglycerol--glycerol-3-phosphate 3-phosphatidyltransferase (PGS1, P25578); Phosphatidate cytidylyltransferase, mitochondrial (TAM41, P53230); Phosphatidylglycerophosphatase GEP4, mitochondrial (GEP4, P38812); Protein UPS1, mitochondrial (UPS1, Q05776); Mitochondrial distribution and morphology protein 34 (MDM34, P53083); Phosphatidate cytidylyltransferase (CDS1, P38221); Mitochondrial distribution and morphology protein 35 (MDM35, O60200); Maintenance of mitochondrial morphology protein 1 (MMM1, P41800); Mitochondrial distribution and morphology protein 10 (MDM10, P18409); Mitochondrial distribution and morphology protein 12 (MDM12, Q92328); Cardiolipin synthase (CMP-forming) (CRD1, Q07560); lipase Cldp1 (CENPK1137D_3078, N1P9W4); transacylase Taz1p (CENPK1137D_1833, N1NWI7)

Metabolites
(2E)-Hexadecenoyl-CoA; 1-MLCL(0:0/16:0/16:0/16:0); 1-palmitoylglycerol 3-phosphate; 2-MLCL(16:0/16:0/16:0/0:0); CDP-DG(12:0/16:1(11Z)); CDP-DG(18:1(11Z)/18:1(11Z)); CL(12:0/16:1(11Z)/18:1(11Z)/18:1(11Z)); Coenzyme A; Cytidine monophosphate; Cytidine triphosphate; Glycerol 3-phosphate; Glycerone phosphate; Hydrogen Ion; NADP; NADPH; PA(12:0/16:1(11Z)); PG(16:0/16:0); PGP(16:0/16:0); Palmityl-CoA; Phosphate; Pyrophosphate; Water

Summary
The biosynthesis of cardiolipin (CL) begins in the endoplasmic reticulum. Glycerone phosphate interacts with an NADPH resulting in the release of NADP and glycerol 3-phosphate. Glycerol 3-phosphate reacts with glycerol-3-phosphate O-acyltransferase resulting in the release of 1-acyl-sn-glycerol 3-phosphate (lysophosphatidic acid or LysoPA). The resulting compound reacts with an acyl-CoA via lysophosphatidate acyltransferase, resulting in the release of a phosphatidic acid (PA or 1,2-diacyl-sn-glycerol 3-phosphate). Phosphatidic acid is transported to the mitochondrial outer membrane. Once in, it gets transported into the mitochondrial inner membrane. The phosphatidic acid reacts with cytidine triphosphate through a phosphatidate cytidyltransferase resulting in the release of a CDP-diacylglycerol (CDP-DG). The resulting compound reacts with a glycerol 3-phosphate through a CDP-diacylglycerol-glycerol-3-phosphate 3-phosphatidyltransferase resulting in the release of cytidine monophosphate and phosphatidylglycerophosphate (PGP). PGP reacts with phosphatidylglycerophosphatase GEP4 resulting in the release of phosphatidylglycerol (PG). PG reacts with a CDP-DG through a cardiolipin synthase resulting in the release of CL and cytidine monophosphate. Cardiolipin remodelling begins with the removal of an acyl chain to form 1-monolysocardiolipin (1-MLCL) via the lipase Cld1p. This is followed by the enzyme Taz1p transferring an acyl chain from a phospholipid (e.g. phosphatidylcholine) to reform cardiolipin.

References
PMID 8196651, PMID 7961476, PMID 15210723, PMID 7476212, PMID 8789261, PMID 9169874, PMID 11544256, PMID 8196765, PMID 24374639, PMID 7608137, PMID 1332308, PMID 8972579, PMID 8203164